One subsystem of AGORA2 Salmonella enterica subsp enterica serovar Typhi str P stx 12, a genome-scale metabolic model of Salmonella enterica subsp enterica serovar Typhi str P stx 12, version 2.01: 6 reactions and 18 genes.

reaction | equation | compartment | EC | gene rule | PMID
Oxaloacetate Decarboxylase | H+ + Oxaloacetate => CO2 + Pyruvate | cytosol | 1.1.1.38, 1.1.1.40, 4.1.1.-, 4.1.1.3 | (STBHUCCB_RS00285 or STBHUCCB_RS16580) or (WP_000150450.1_A or STBHUCCB_RS16575 or WP_000150450.1_B or STBHUCCB_RS00280) or (STBHUCCB_RS00275 or STBHUCCB_RS16570) | -
Propanoate:CoA ligase (AMP-forming) irreversible | ATP + H+ + Propionate => Propinol adenylate + Diphosphate | cytosol | - | WP_000083869.1 or STBHUCCB_RS21265 | -
Propinol Adenylate:Coa Ligase (AMP-Forming) Ec:6.2.1.17 Ec:6.2.1.1 | Propinol adenylate + CoA <=> AMP + H+ + Propanoyl-CoA | cytosol | 6.2.1.17 | STBHUCCB_RS21265 or WP_000083869.1 | -
ATP:(R)-Glycerate 3-Phosphotransferase Ec:2.7.1.31 | ATP + D-glycerate => 3-Phospho-D-glycerate + ADP + H+ | cytosol | 2.7.1.31 | (STBHUCCB_RS01865 or WP_000706383.1 or STBHUCCB_RS14540 or WP_000706333.1 or STBHUCCB_RS11900 or WP_000706477.1) or STBHUCCB_RS02145 | -
Isocitrate:NADP+ Oxidoreductase (Decarboxylating) Ec:1.1.1.42 | Isocitrate + NADP+ <=> oxalatosuccinate(3-) + H+ + NADPH | cytosol | 1.1.1.42 | STBHUCCB_RS08575 | -
Oxalosuccinate:NADP+ Oxidoreductase (Decarboxylating) Ec:1.1.1.42 | oxalatosuccinate(3-) + H+ => 2-Oxoglutarate + CO2 | cytosol | 1.1.1.42 | STBHUCCB_RS08575 | -

Genes: STBHUCCB_RS00285, STBHUCCB_RS16580, WP_000150450.1_A, STBHUCCB_RS16575, WP_000150450.1_B, STBHUCCB_RS00280, STBHUCCB_RS00275, STBHUCCB_RS16570, STBHUCCB_RS08575, STBHUCCB_RS21265, WP_000083869.1, STBHUCCB_RS01865, WP_000706383.1, STBHUCCB_RS14540, WP_000706333.1, STBHUCCB_RS11900, WP_000706477.1, STBHUCCB_RS02145

Subsystem: Unassigned